# Arginine biosynthesis - Carnobacterium sp. PL17GRE32
KEGG pathway carn00220
Organism: Carnobacterium sp. PL17GRE32 (Prokaryotes > Bacteria > Bacilli > Carnobacterium)
Derived from the reference map by orthology, which does not show that the pathway is active here.
Class: Metabolism > Amino acid metabolism

Ornithine biosynthesis, glutamate => ornithine (module M00028, complete in this genome)
Step 1: L-Glutamate => N-Acetyl-L-glutamate. Acetyl-CoA + L-Glutamate <=> CoA + N-Acetyl-L-glutamate (R00259, EC 2.3.1.1). Catalysed by glutamate N-acetyltransferase / amino-acid N-acetyltransferase: argJ (FPV25_01690).
Step 2: N-Acetyl-L-glutamate => N-Acetyl-L-glutamate 5-phosphate. ATP + N-Acetyl-L-glutamate <=> ADP + N-Acetyl-L-glutamate 5-phosphate (R02649, EC 2.7.2.8). Catalysed by acetylglutamate kinase: argB (FPV25_01675).
Step 3: N-Acetyl-L-glutamate 5-phosphate => N-Acetyl-L-glutamate 5-semialdehyde. N-Acetyl-L-glutamate 5-semialdehyde + Orthophosphate + NADP+ <=> N-Acetyl-L-glutamate 5-phosphate + NADPH + H+ (R03443, EC 1.2.1.38). Catalysed by N-acetyl-gamma-glutamyl-phosphate reductase: FPV25_01685.
Step 4: N-Acetyl-L-glutamate 5-semialdehyde => N-Acetylornithine. N-Acetylornithine + 2-Oxoglutarate <=> N-Acetyl-L-glutamate 5-semialdehyde + L-Glutamate (R02283, EC 2.6.1.11). Catalysed by acetylornithine/N-succinyldiaminopimelate aminotransferase: FPV25_01695.
Step 5: N-Acetylornithine <=> L-Ornithine. N-Acetylornithine + L-Glutamate <=> L-Ornithine + N-Acetyl-L-glutamate (R02282, EC 2.3.1.35). Catalysed by glutamate N-acetyltransferase / amino-acid N-acetyltransferase: argJ.

Arginine biosynthesis, ornithine => arginine (module M00844, complete in this genome)
Step 1: Carbamoyl phosphate + L-Ornithine => L-Citrulline. Carbamoyl phosphate + L-Ornithine <=> Orthophosphate + L-Citrulline (R01398, EC 2.1.3.3). Catalysed by ornithine carbamoyltransferase: argF (FPV25_01680).
Step 2: L-Citrulline + L-Aspartate => N-(L-Arginino)succinate. ATP + L-Citrulline + L-Aspartate <=> AMP + Diphosphate + N-(L-Arginino)succinate (R01954, EC 6.3.4.5). Catalysed by argininosuccinate synthase: FPV25_04415.
Step 3: N-(L-Arginino)succinate => L-Arginine + Fumarate. N-(L-Arginino)succinate <=> Fumarate + L-Arginine (R01086, EC 4.3.2.1). Catalysed by argininosuccinate lyase: argH (FPV25_04405).

Ornithine-ammonia cycle (module M00978, partly present)
Step 1: Ammonia => L-Glutamine. ATP + L-Glutamate + Ammonia <=> ADP + Orthophosphate + L-Glutamine (R00253, EC 6.3.1.2). Catalysed by glutamine synthetase: glnA (FPV25_05310).
Step 2: L-Glutamine => Carbamoyl phosphate. 2 ATP + L-Glutamine + HCO3- + H2O <=> 2 ADP + Orthophosphate + L-Glutamate + Carbamoyl phosphate (R00575, EC 6.3.5.5). Catalysed by carbamoyl-phosphate synthase large subunit: carB (FPV25_01670), carB (FPV25_05745); carbamoyl-phosphate synthase small subunit: carA (FPV25_05740).
Step 3: Carbamoyl phosphate => L-Citrulline. Reaction R01398 (argF), as in step 1 of module M00844.
Step 4: L-Citrulline => N-(L-Arginino)succinate. Reaction R01954 (FPV25_04415), as in step 2 of module M00844.
Step 5: N-(L-Arginino)succinate => L-Arginine. Reaction R01086 (argH), as in step 3 of module M00844.
Step 6: L-Arginine => CO2 + Ammonia. Reaction R13308. No gene is listed for this step.

Further reactions
* L-Glutamate <=> Ammonia. L-Glutamate + NADP+ + H2O <=> 2-Oxoglutarate + Ammonia + NADPH + H+ (R00248, EC 1.4.1.4). Catalysed by glutamate dehydrogenase (NADP+): FPV25_00965.
* L-Glutamine => Ammonia. L-Glutamine + H2O <=> L-Glutamate + Ammonia (R00256, EC 6.3.5.5). Catalysed by carbamoyl-phosphate synthase large subunit: carB; carbamoyl-phosphate synthase small subunit: carA.

Modules complete in this genome
* Ornithine biosynthesis, glutamate => ornithine (M00028)
* Arginine biosynthesis, ornithine => arginine (M00844)
